One subsystem of Kineococcus radiotolerans SRS30216 SEED model (ModelSEED/ProjectNotebooks), a genome-scale metabolic model of Kineococcus radiotolerans SRS30216 = ATCC BAA-149: 3 reactions and 5 genes.

- Phosphate + H+ + Maltose <=> D-Glucose + beta-D-Glucose 1-phosphate in the cytosol. Maltose:orthophosphate 1-beta-D-glucosyltransferase (EC 2.4.1.8), encoded by (peg.2722) or (peg.3404).
- H2O + Maltose <=> 2 D-Glucose in the cytosol. alpha-D-Glucoside glucohydrolase (EC 3.2.1.20), encoded by (peg.2540) or (peg.3220).
- beta-D-Glucose 1-phosphate <=> beta-D-Glucose 6-phosphate in the cytosol. beta-D-Glucose 1-phosphate 1,6-phosphomutase (EC 5.4.2.6), encoded by peg.2721.

Genes: peg.2722, peg.3404, peg.2540, peg.3220, peg.2721

Subsystem: Maltose and Maltodextrin Utilization